AGORA2 Bifidobacterium dentium ATCC 27678: Thiamine metabolism
Organism: Bifidobacterium dentium ATCC 27678
10 reactions and 11 genes.

- 5-amino-1-(5-phospho-D-ribosyl)imidazole + H2O => 4-Amino-5-hydroxymethyl-2-methylpyrimidine + glycolaldehyde + 0.5 O2 + phosphate in the cytosol. 4-amino-5-hydroxymethyl-2-methylpyrimidine synthetase, encoded by 6666666.58910.peg.1375.
- 4-Amino-5-hydroxymethyl-2-methylpyrimidine + ATP => 4-Amino-2-methyl-5-phosphomethylpyrimidine + ADP + H+ in the cytosol. hydroxymethylpyrimidine kinase (ATP) (EC 2.7.1.49), encoded by 6666666.58910.peg.1374.
- 4-Amino-2-methyl-5-phosphomethylpyrimidine + ATP => 2-Methyl-4-amino-5-hydroxymethylpyrimidine diphosphate + ADP in the cytosol. phosphomethylpyrimidine kinase (EC 2.7.4.7), encoded by 473819.7.1346_18.peg.
- 2-Methyl-4-amino-5-hydroxymethylpyrimidine diphosphate + 4-Methyl-5-(2-phosphoethyl)-thiazole + H+ => Diphosphate + Thiamin monophosphate in the cytosol. thiamine-phosphate diphosphorylase (EC 2.5.1.3), encoded by 6666666.58910.peg.1375.
- 2-Methyl-4-amino-5-hydroxymethylpyrimidine diphosphate + 4-Methyl-5-[2-(phosphonooxy)ethyl]-1,3-thiazole-2-carboxylate + 2 H+ <=> CO2 + Diphosphate + Thiamin monophosphate in the cytosol. Thiamine-phosphate diphosphorylase, encoded by 473819.7.1347_5.peg.
- 5-amino-1-(5-phospho-D-ribosyl)imidazole + H2O + NAD+ => 4-Amino-2-methyl-5-phosphomethylpyrimidine + 2 Formate + 3 H+ + NADH in the cytosol. 4-amino-2-methyl-5-phosphomethylpyrimidine synthetase, encoded by 6666666.58910.peg.1347.
- 1-deoxy-D-xylulose 5-phosphate + Iminoglycine + Thiocarboxy-[ThiS protein] <=> 2-[(2R,5Z)-2-Carboxy-4-methylthiazol-5(2H)-ylidene]ethyl phosphate + 2 H2O + H+ + [ThiS protein] in the cytosol. Thiazole synthase, encoded by 473819.7.579.peg.
- 4-Methyl-5-(2-hydroxyethyl)-thiazole + ATP => 4-Methyl-5-(2-phosphoethyl)-thiazole + ADP + H+ in the cytosol. hydroxyethylthiazole kinase (EC 2.7.1.50), encoded by 6666666.58910.peg.1376.
- ATP + L-cysteine + 1-deoxy-D-xylulose 5-phosphate + L-tyrosine => 4-Hydroxy-benzyl alcohol + 4-Methyl-5-(2-phosphoethyl)-thiazole + L-alanine + AMP + CO2 + H2O + H+ + Diphosphate in the cytosol. thiazole phosphate synthesis, encoded by 6666666.58910.peg.585 and 6666666.58910.peg.586 and 6666666.58910.peg.584.
- ATP + Thiamin => AMP + H+ + Thiamine diphosphate in the cytosol. Thiamin Pyrophosphokinase (Ec 2.7.6.2), encoded by 6666666.58910.peg.1459.